Reactions with no subsystem in Saccharomyces cerevisiae S288C (part 5 of 128)
Subsystem of modelSCE_Inulinase (edkerk/pcSecYeastSpecies), a genome-scale metabolic model of Saccharomyces cerevisiae S288C. It holds 21267 reactions and 874 genes.

- YBL015W_peptide → YBL015W_folding in the cytoplasm. YBL015W folding into c, no gene assigned.
- YBL015W_folding → r_0111_complex in the cytoplasm. r_0111_complex_formation, no gene assigned.
- YBL015W_folding → r_4039_fwd_complex in the cytoplasm. r_4039_fwd_complex_formation, no gene assigned.
- YBL015W_folding → r_4039_rvs_complex in the cytoplasm. r_4039_rvs_complex_formation, no gene assigned.
- YBL015W_folding → YBL015W_misfolding in the cytoplasm. YBL015W Misfolding, no gene assigned.
- YBL015W_misfolding → YBL015W_subunit in the cytoplasm. YBL015W Misfolding, no gene assigned.
- 683 H2O + 683 ATP + YBL015W_subunit → 683 H+ + 683 phosphate + 33 L-glutamate + 14 L-methionine + 40 L-alanine + 14 L-glutamine + 683 ADP + 34 L-aspartate + 34 L-glycine + 26 L-arginine + 30 L-asparagine + 28 L-serine + 4 L-cysteine + 20 L-histidine + 33 L-isoleucine + 34 L-proline + 27 L-threonine + 5 L-tryptophan + 13 L-tyrosine + 44 L-leucine + 34 L-lysine + 22 L-phenylalanine + 38 L-valine in the cytoplasm. r_YBL015W_subunit_degradation, no gene assigned.
- 2302 H2O + 1151 ATP + 1151 GTP + 28 Ala-tRNA(Ala) + 22 Arg-tRNA(Arg) + 30 Asn-tRNA(Asn) + 17 Asp-tRNA(Asp) + 7 Cys-tRNA(Cys) + 21 Gln-tRNA(Gln) + 24 Glu-tRNA(Glu) + 26 Gly-tRNA(Gly) + 7 His-tRNA(His) + 57 Ile-tRNA(Ile) + 81 Leu-tRNA(Leu) + 33 Lys-tRNA(Lys) + 11 Met-tRNA(Met) + 55 Phe-tRNA(Phe) + 13 Pro-tRNA(Pro) + 48 Ser-tRNA(Ser) + 32 Thr-tRNA(Thr) + 9 Trp-tRNA(Trp) + 23 Tyr-tRNA(Tyr) + 31 Val-tRNA(Val) → 2302 H+ + 2302 phosphate + 1151 ADP + 1151 GDP + 28 tRNA(Ala) + 22 tRNA(Arg) + 30 tRNA(Asn) + 17 tRNA(Asp) + 7 tRNA(Cys) + 21 tRNA(Gln) + 24 tRNA(Glu) + 26 tRNA(Gly) + 7 tRNA(His) + 57 tRNA(Ile) + 81 tRNA(Leu) + 33 tRNA(Lys) + 11 tRNA(Met) + 55 tRNA(Phe) + 13 tRNA(Pro) + 48 tRNA(Ser) + 32 tRNA(Thr) + 9 tRNA(Trp) + 23 tRNA(Tyr) + 31 tRNA(Val) + YBL020W_peptide in the cytoplasm. r_YBL020W_peptide_translation, no gene assigned.
- YBL020W_peptide → YBL020W_translocate_1 in the cytoplasm. YBL020W signal peptide recognition, no gene assigned.
- YBL020W_translocate_1 → YBL020W_translocate_2 in the cytoplasm. YBL020W signal peptide recognition, no gene assigned.
- 2 H2O + 2 GTP + YBL020W_translocate_2 → H+ + 2 phosphate + 2 GDP + YBL020W_translocate_3 in the cytoplasm. Biding of YBL020W-SRPC-SRC to the translocator SEC61C SRCPC and SRC dissociation, no gene assigned.
- 2 H2O + 2 GTP + YBL020W_translocate_2 → H+ + 2 phosphate + 2 GDP + YBL020W_translocate_3 in the cytoplasm. Biding of YBL020W-SRPC-SRC to the translocator SEC61C alternative SRCPC and SRC dissociation, no gene assigned.
- 1278 H2O + 639 ATP + 639 GTP + 34 Ala-tRNA(Ala) + 15 Arg-tRNA(Arg) + 9 Asn-tRNA(Asn) + 14 Asp-tRNA(Asp) + 4 Cys-tRNA(Cys) + 10 Gln-tRNA(Gln) + 8 Glu-tRNA(Glu) + 35 Gly-tRNA(Gly) + 13 Ile-tRNA(Ile) + 34 Leu-tRNA(Leu) + 27 Lys-tRNA(Lys) + 11 Met-tRNA(Met) + 20 Phe-tRNA(Phe) + 10 Pro-tRNA(Pro) + 23 Ser-tRNA(Ser) + 15 Thr-tRNA(Thr) + 3 Trp-tRNA(Trp) + 13 Tyr-tRNA(Tyr) + 21 Val-tRNA(Val) → 1278 H+ + 1278 phosphate + 639 ADP + 639 GDP + 34 tRNA(Ala) + 15 tRNA(Arg) + 9 tRNA(Asn) + 14 tRNA(Asp) + 4 tRNA(Cys) + 10 tRNA(Gln) + 8 tRNA(Glu) + 35 tRNA(Gly) + 13 tRNA(Ile) + 34 tRNA(Leu) + 27 tRNA(Lys) + 11 tRNA(Met) + 20 tRNA(Phe) + 10 tRNA(Pro) + 23 tRNA(Ser) + 15 tRNA(Thr) + 3 tRNA(Trp) + 13 tRNA(Tyr) + 21 tRNA(Val) + YBL030C_peptide in the cytoplasm. r_YBL030C_peptide_translation, no gene assigned.
- 1386 H2O + 693 ATP + 693 GTP + 22 Ala-tRNA(Ala) + 25 Arg-tRNA(Arg) + 20 Asn-tRNA(Asn) + 26 Asp-tRNA(Asp) + 7 Cys-tRNA(Cys) + 14 Gln-tRNA(Gln) + 22 Glu-tRNA(Glu) + 31 Gly-tRNA(Gly) + 11 His-tRNA(His) + 20 Ile-tRNA(Ile) + 35 Leu-tRNA(Leu) + 16 Lys-tRNA(Lys) + 7 Met-tRNA(Met) + 6 Phe-tRNA(Phe) + 13 Pro-tRNA(Pro) + 21 Ser-tRNA(Ser) + 22 Thr-tRNA(Thr) + 3 Trp-tRNA(Trp) + 10 Tyr-tRNA(Tyr) + 15 Val-tRNA(Val) → 1386 H+ + 1386 phosphate + 693 ADP + 693 GDP + 22 tRNA(Ala) + 25 tRNA(Arg) + 20 tRNA(Asn) + 26 tRNA(Asp) + 7 tRNA(Cys) + 14 tRNA(Gln) + 22 tRNA(Glu) + 31 tRNA(Gly) + 11 tRNA(His) + 20 tRNA(Ile) + 35 tRNA(Leu) + 16 tRNA(Lys) + 7 tRNA(Met) + 6 tRNA(Phe) + 13 tRNA(Pro) + 21 tRNA(Ser) + 22 tRNA(Thr) + 3 tRNA(Trp) + 10 tRNA(Tyr) + 15 tRNA(Val) + YBL033C_peptide in the cytoplasm. r_YBL033C_peptide_translation, no gene assigned.
- 2322 H2O + 1161 ATP + 1161 GTP + 30 Ala-tRNA(Ala) + 21 Arg-tRNA(Arg) + 20 Asn-tRNA(Asn) + 35 Asp-tRNA(Asp) + 8 Cys-tRNA(Cys) + 15 Gln-tRNA(Gln) + 48 Glu-tRNA(Glu) + 48 Gly-tRNA(Gly) + 20 His-tRNA(His) + 40 Ile-tRNA(Ile) + 55 Leu-tRNA(Leu) + 45 Lys-tRNA(Lys) + 18 Met-tRNA(Met) + 19 Phe-tRNA(Phe) + 23 Pro-tRNA(Pro) + 30 Ser-tRNA(Ser) + 35 Thr-tRNA(Thr) + 6 Trp-tRNA(Trp) + 18 Tyr-tRNA(Tyr) + 46 Val-tRNA(Val) → 2322 H+ + 2322 phosphate + 1161 ADP + 1161 GDP + 30 tRNA(Ala) + 21 tRNA(Arg) + 20 tRNA(Asn) + 35 tRNA(Asp) + 8 tRNA(Cys) + 15 tRNA(Gln) + 48 tRNA(Glu) + 48 tRNA(Gly) + 20 tRNA(His) + 40 tRNA(Ile) + 55 tRNA(Leu) + 45 tRNA(Lys) + 18 tRNA(Met) + 19 tRNA(Phe) + 23 tRNA(Pro) + 30 tRNA(Ser) + 35 tRNA(Thr) + 6 tRNA(Trp) + 18 tRNA(Tyr) + 46 tRNA(Val) + YBL039C_peptide in the cytoplasm. r_YBL039C_peptide_translation, no gene assigned.
- 2562 H2O + 1281 ATP + 1281 GTP + 49 Ala-tRNA(Ala) + 21 Arg-tRNA(Arg) + 35 Asn-tRNA(Asn) + 30 Asp-tRNA(Asp) + 11 Cys-tRNA(Cys) + 11 Gln-tRNA(Gln) + 24 Glu-tRNA(Glu) + 41 Gly-tRNA(Gly) + 5 His-tRNA(His) + 58 Ile-tRNA(Ile) + 56 Leu-tRNA(Leu) + 34 Lys-tRNA(Lys) + 11 Met-tRNA(Met) + 43 Phe-tRNA(Phe) + 22 Pro-tRNA(Pro) + 52 Ser-tRNA(Ser) + 40 Thr-tRNA(Thr) + 20 Trp-tRNA(Trp) + 36 Tyr-tRNA(Tyr) + 41 Val-tRNA(Val) → 2562 H+ + 2562 phosphate + 1281 ADP + 1281 GDP + 49 tRNA(Ala) + 21 tRNA(Arg) + 35 tRNA(Asn) + 30 tRNA(Asp) + 11 tRNA(Cys) + 11 tRNA(Gln) + 24 tRNA(Glu) + 41 tRNA(Gly) + 5 tRNA(His) + 58 tRNA(Ile) + 56 tRNA(Leu) + 34 tRNA(Lys) + 11 tRNA(Met) + 43 tRNA(Phe) + 22 tRNA(Pro) + 52 tRNA(Ser) + 40 tRNA(Thr) + 20 tRNA(Trp) + 36 tRNA(Tyr) + 41 tRNA(Val) + YBL042C_peptide in the cytoplasm. r_YBL042C_peptide_translation, no gene assigned.
- YBL042C_peptide → YBL042C_translocate_1 in the cytoplasm. YBL042C_Post_translation_PSTA_sec_RAC_complex, no gene assigned.
- H2O + ATP + YBL042C_translocate_1 → H+ + phosphate + ADP + YBL042C_translocate_2 in the cytoplasm. YBL042C_Post_translation_PSTA_sec_Ssa1_Ydj1_Snl1_complex, no gene assigned.
- YBL042C_translocate_2 → YBL042C_translocate_3 in the cytoplasm. YBL042C_Post_translation_PSTA_sec_SEC61SEC63C_complex, no gene assigned.
- 1834 H2O + 917 ATP + 917 GTP + 38 Ala-tRNA(Ala) + 15 Arg-tRNA(Arg) + 36 Asn-tRNA(Asn) + 22 Asp-tRNA(Asp) + Cys-tRNA(Cys) + 19 Gln-tRNA(Gln) + 25 Glu-tRNA(Glu) + 26 Gly-tRNA(Gly) + 9 His-tRNA(His) + 21 Ile-tRNA(Ile) + 53 Leu-tRNA(Leu) + 31 Lys-tRNA(Lys) + 7 Met-tRNA(Met) + 20 Phe-tRNA(Phe) + 13 Pro-tRNA(Pro) + 47 Ser-tRNA(Ser) + 27 Thr-tRNA(Thr) + 7 Trp-tRNA(Trp) + 8 Tyr-tRNA(Tyr) + 33 Val-tRNA(Val) → 1834 H+ + 1834 phosphate + 917 ADP + 917 GDP + 38 tRNA(Ala) + 15 tRNA(Arg) + 36 tRNA(Asn) + 22 tRNA(Asp) + tRNA(Cys) + 19 tRNA(Gln) + 25 tRNA(Glu) + 26 tRNA(Gly) + 9 tRNA(His) + 21 tRNA(Ile) + 53 tRNA(Leu) + 31 tRNA(Lys) + 7 tRNA(Met) + 20 tRNA(Phe) + 13 tRNA(Pro) + 47 tRNA(Ser) + 27 tRNA(Thr) + 7 tRNA(Trp) + 8 tRNA(Tyr) + 33 tRNA(Val) + YBL045C_peptide in the cytoplasm. r_YBL045C_peptide_translation, no gene assigned.
- 1050 H2O + 525 ATP + 525 GTP + 17 Ala-tRNA(Ala) + 11 Arg-tRNA(Arg) + 12 Asn-tRNA(Asn) + 20 Asp-tRNA(Asp) + 3 Cys-tRNA(Cys) + 11 Gln-tRNA(Gln) + 11 Glu-tRNA(Glu) + 11 Gly-tRNA(Gly) + 3 His-tRNA(His) + 20 Ile-tRNA(Ile) + 17 Leu-tRNA(Leu) + 25 Lys-tRNA(Lys) + 3 Met-tRNA(Met) + 18 Phe-tRNA(Phe) + 15 Pro-tRNA(Pro) + 17 Ser-tRNA(Ser) + 18 Thr-tRNA(Thr) + 4 Trp-tRNA(Trp) + 5 Tyr-tRNA(Tyr) + 21 Val-tRNA(Val) → 1050 H+ + 1050 phosphate + 525 ADP + 525 GDP + 17 tRNA(Ala) + 11 tRNA(Arg) + 12 tRNA(Asn) + 20 tRNA(Asp) + 3 tRNA(Cys) + 11 tRNA(Gln) + 11 tRNA(Glu) + 11 tRNA(Gly) + 3 tRNA(His) + 20 tRNA(Ile) + 17 tRNA(Leu) + 25 tRNA(Lys) + 3 tRNA(Met) + 18 tRNA(Phe) + 15 tRNA(Pro) + 17 tRNA(Ser) + 18 tRNA(Thr) + 4 tRNA(Trp) + 5 tRNA(Tyr) + 21 tRNA(Val) + YBL064C_peptide in the cytoplasm. r_YBL064C_peptide_translation, no gene assigned.
- 1310 H2O + 655 ATP + 655 GTP + 31 Ala-tRNA(Ala) + 14 Arg-tRNA(Arg) + 16 Asn-tRNA(Asn) + 24 Asp-tRNA(Asp) + 5 Cys-tRNA(Cys) + 10 Gln-tRNA(Gln) + 17 Glu-tRNA(Glu) + 16 Gly-tRNA(Gly) + 10 His-tRNA(His) + 29 Ile-tRNA(Ile) + 32 Leu-tRNA(Leu) + 21 Lys-tRNA(Lys) + 8 Met-tRNA(Met) + 9 Phe-tRNA(Phe) + 12 Pro-tRNA(Pro) + 23 Ser-tRNA(Ser) + 19 Thr-tRNA(Thr) + 7 Tyr-tRNA(Tyr) + 24 Val-tRNA(Val) → 1310 H+ + 1310 phosphate + 655 ADP + 655 GDP + 31 tRNA(Ala) + 14 tRNA(Arg) + 16 tRNA(Asn) + 24 tRNA(Asp) + 5 tRNA(Cys) + 10 tRNA(Gln) + 17 tRNA(Glu) + 16 tRNA(Gly) + 10 tRNA(His) + 29 tRNA(Ile) + 32 tRNA(Leu) + 21 tRNA(Lys) + 8 tRNA(Met) + 9 tRNA(Phe) + 12 tRNA(Pro) + 23 tRNA(Ser) + 19 tRNA(Thr) + 7 tRNA(Tyr) + 24 tRNA(Val) + YBL068W_peptide in the cytoplasm. r_YBL068W_peptide_translation, no gene assigned.
- YBL068W_peptide → YBL068W_folding in the cytoplasm. YBL068W folding into c, no gene assigned.
- YKL181W_folding + YBL068W_folding → r_0916_3_complex in the cytoplasm. r_0916_3_complex_formation, no gene assigned.
- YBL068W_folding + YOL061W_folding → r_0916_5_complex in the cytoplasm. r_0916_5_complex_formation, no gene assigned.
- YBL068W_folding → YBL068W_misfolding in the cytoplasm. YBL068W Misfolding, no gene assigned.
- YBL068W_misfolding → YBL068W_subunit in the cytoplasm. YBL068W Misfolding, no gene assigned.
- 423 H2O + 423 ATP + YBL068W_subunit → 423 H+ + 423 phosphate + 17 L-glutamate + 8 L-methionine + 31 L-alanine + 10 L-glutamine + 423 ADP + 24 L-aspartate + 16 L-glycine + 14 L-arginine + 16 L-asparagine + 23 L-serine + 5 L-cysteine + 10 L-histidine + 29 L-isoleucine + 12 L-proline + 19 L-threonine + 7 L-tyrosine + 32 L-leucine + 21 L-lysine + 9 L-phenylalanine + 24 L-valine in the cytoplasm. r_YBL068W_subunit_degradation, no gene assigned.
- 4294 H2O + 2147 ATP + 2147 GTP + 56 Ala-tRNA(Ala) + 46 Arg-tRNA(Arg) + 46 Asn-tRNA(Asn) + 78 Asp-tRNA(Asp) + 9 Cys-tRNA(Cys) + 24 Gln-tRNA(Gln) + 79 Glu-tRNA(Glu) + 57 Gly-tRNA(Gly) + 20 His-tRNA(His) + 67 Ile-tRNA(Ile) + 99 Leu-tRNA(Leu) + 93 Lys-tRNA(Lys) + 19 Met-tRNA(Met) + 53 Phe-tRNA(Phe) + 45 Pro-tRNA(Pro) + 71 Ser-tRNA(Ser) + 58 Thr-tRNA(Thr) + 22 Trp-tRNA(Trp) + 47 Tyr-tRNA(Tyr) + 84 Val-tRNA(Val) → 4294 H+ + 4294 phosphate + 2147 ADP + 2147 GDP + 56 tRNA(Ala) + 46 tRNA(Arg) + 46 tRNA(Asn) + 78 tRNA(Asp) + 9 tRNA(Cys) + 24 tRNA(Gln) + 79 tRNA(Glu) + 57 tRNA(Gly) + 20 tRNA(His) + 67 tRNA(Ile) + 99 tRNA(Leu) + 93 tRNA(Lys) + 19 tRNA(Met) + 53 tRNA(Phe) + 45 tRNA(Pro) + 71 tRNA(Ser) + 58 tRNA(Thr) + 22 tRNA(Trp) + 47 tRNA(Tyr) + 84 tRNA(Val) + YBL076C_peptide in the cytoplasm. r_YBL076C_peptide_translation, no gene assigned.
- YBL076C_peptide → YBL076C_folding in the cytoplasm. YBL076C folding into c, no gene assigned.
- YBL076C_folding → r_0665_complex in the cytoplasm. r_0665_complex_formation, no gene assigned.
- YBL076C_folding → YBL076C_misfolding in the cytoplasm. YBL076C Misfolding, no gene assigned.
- YBL076C_misfolding → YBL076C_subunit in the cytoplasm. YBL076C Misfolding, no gene assigned.
- 1393 H2O + 1393 ATP + YBL076C_subunit → 1393 H+ + 1393 phosphate + 79 L-glutamate + 19 L-methionine + 56 L-alanine + 24 L-glutamine + 1393 ADP + 78 L-aspartate + 57 L-glycine + 46 L-arginine + 46 L-asparagine + 71 L-serine + 9 L-cysteine + 20 L-histidine + 67 L-isoleucine + 45 L-proline + 58 L-threonine + 22 L-tryptophan + 47 L-tyrosine + 99 L-leucine + 93 L-lysine + 53 L-phenylalanine + 84 L-valine in the cytoplasm. r_YBL076C_subunit_degradation, no gene assigned.
- 2170 H2O + 1085 ATP + 1085 GTP + 29 Ala-tRNA(Ala) + 25 Arg-tRNA(Arg) + 30 Asn-tRNA(Asn) + 32 Asp-tRNA(Asp) + 3 Cys-tRNA(Cys) + 29 Gln-tRNA(Gln) + 33 Glu-tRNA(Glu) + 24 Gly-tRNA(Gly) + 16 His-tRNA(His) + 41 Ile-tRNA(Ile) + 65 Leu-tRNA(Leu) + 40 Lys-tRNA(Lys) + 13 Met-tRNA(Met) + 22 Phe-tRNA(Phe) + 25 Pro-tRNA(Pro) + 41 Ser-tRNA(Ser) + 28 Thr-tRNA(Thr) + 3 Trp-tRNA(Trp) + 21 Tyr-tRNA(Tyr) + 22 Val-tRNA(Val) → 2170 H+ + 2170 phosphate + 1085 ADP + 1085 GDP + 29 tRNA(Ala) + 25 tRNA(Arg) + 30 tRNA(Asn) + 32 tRNA(Asp) + 3 tRNA(Cys) + 29 tRNA(Gln) + 33 tRNA(Glu) + 24 tRNA(Gly) + 16 tRNA(His) + 41 tRNA(Ile) + 65 tRNA(Leu) + 40 tRNA(Lys) + 13 tRNA(Met) + 22 tRNA(Phe) + 25 tRNA(Pro) + 41 tRNA(Ser) + 28 tRNA(Thr) + 3 tRNA(Trp) + 21 tRNA(Tyr) + 22 tRNA(Val) + YBL080C_peptide in the cytoplasm. r_YBL080C_peptide_translation, no gene assigned.
- 1838 H2O + 919 ATP + 919 GTP + 32 Ala-tRNA(Ala) + 18 Arg-tRNA(Arg) + 16 Asn-tRNA(Asn) + 14 Asp-tRNA(Asp) + 10 Cys-tRNA(Cys) + 19 Gln-tRNA(Gln) + 13 Glu-tRNA(Glu) + 16 Gly-tRNA(Gly) + 13 His-tRNA(His) + 28 Ile-tRNA(Ile) + 74 Leu-tRNA(Leu) + 20 Lys-tRNA(Lys) + 22 Met-tRNA(Met) + 25 Phe-tRNA(Phe) + 22 Pro-tRNA(Pro) + 31 Ser-tRNA(Ser) + 19 Thr-tRNA(Thr) + 13 Trp-tRNA(Trp) + 22 Tyr-tRNA(Tyr) + 32 Val-tRNA(Val) → 1838 H+ + 1838 phosphate + 919 ADP + 919 GDP + 32 tRNA(Ala) + 18 tRNA(Arg) + 16 tRNA(Asn) + 14 tRNA(Asp) + 10 tRNA(Cys) + 19 tRNA(Gln) + 13 tRNA(Glu) + 16 tRNA(Gly) + 13 tRNA(His) + 28 tRNA(Ile) + 74 tRNA(Leu) + 20 tRNA(Lys) + 22 tRNA(Met) + 25 tRNA(Phe) + 22 tRNA(Pro) + 31 tRNA(Ser) + 19 tRNA(Thr) + 13 tRNA(Trp) + 22 tRNA(Tyr) + 32 tRNA(Val) + YBL082C_peptide in the cytoplasm. r_YBL082C_peptide_translation, no gene assigned.
- YBL082C_peptide → YBL082C_translocate_1 in the cytoplasm. YBL082C_Post_translation_PSTA_sec_RAC_complex, no gene assigned.
- H2O + ATP + YBL082C_translocate_1 → H+ + phosphate + ADP + YBL082C_translocate_2 in the cytoplasm. YBL082C_Post_translation_PSTA_sec_Ssa1_Ydj1_Snl1_complex, no gene assigned.
- YBL082C_translocate_2 → YBL082C_translocate_3 in the cytoplasm. YBL082C_Post_translation_PSTA_sec_SEC61SEC63C_complex, no gene assigned.
- 1690 H2O + 845 ATP + 845 GTP + 29 Ala-tRNA(Ala) + 21 Arg-tRNA(Arg) + 22 Asn-tRNA(Asn) + 33 Asp-tRNA(Asp) + 4 Cys-tRNA(Cys) + 14 Gln-tRNA(Gln) + 35 Glu-tRNA(Glu) + 31 Gly-tRNA(Gly) + 14 His-tRNA(His) + 22 Ile-tRNA(Ile) + 31 Leu-tRNA(Leu) + 37 Lys-tRNA(Lys) + 11 Met-tRNA(Met) + 12 Phe-tRNA(Phe) + 17 Pro-tRNA(Pro) + 19 Ser-tRNA(Ser) + 24 Thr-tRNA(Thr) + 2 Trp-tRNA(Trp) + 18 Tyr-tRNA(Tyr) + 26 Val-tRNA(Val) → 1690 H+ + 1690 phosphate + 845 ADP + 845 GDP + 29 tRNA(Ala) + 21 tRNA(Arg) + 22 tRNA(Asn) + 33 tRNA(Asp) + 4 tRNA(Cys) + 14 tRNA(Gln) + 35 tRNA(Glu) + 31 tRNA(Gly) + 14 tRNA(His) + 22 tRNA(Ile) + 31 tRNA(Leu) + 37 tRNA(Lys) + 11 tRNA(Met) + 12 tRNA(Phe) + 17 tRNA(Pro) + 19 tRNA(Ser) + 24 tRNA(Thr) + 2 tRNA(Trp) + 18 tRNA(Tyr) + 26 tRNA(Val) + YBL091C_peptide in the cytoplasm. r_YBL091C_peptide_translation, no gene assigned.
- YBL091C_peptide → YBL091C_translocate_1 in the cytoplasm. YBL091C_Post_translation_PSTA_sec_RAC_complex, no gene assigned.
- H2O + ATP + YBL091C_translocate_1 → H+ + phosphate + ADP + YBL091C_translocate_2 in the cytoplasm. YBL091C_Post_translation_PSTA_sec_Ssa1_Ydj1_Snl1_complex, no gene assigned.
- YBL091C_translocate_2 → YBL091C_translocate_3 in the cytoplasm. YBL091C_Post_translation_PSTA_sec_SEC61SEC63C_complex, no gene assigned.
- 1846 H2O + 923 ATP + 923 GTP + 28 Ala-tRNA(Ala) + 26 Arg-tRNA(Arg) + 17 Asn-tRNA(Asn) + 32 Asp-tRNA(Asp) + 7 Cys-tRNA(Cys) + 12 Gln-tRNA(Gln) + 26 Glu-tRNA(Glu) + 28 Gly-tRNA(Gly) + 13 His-tRNA(His) + 37 Ile-tRNA(Ile) + 48 Leu-tRNA(Leu) + 37 Lys-tRNA(Lys) + 17 Met-tRNA(Met) + 24 Phe-tRNA(Phe) + 15 Pro-tRNA(Pro) + 35 Ser-tRNA(Ser) + 23 Thr-tRNA(Thr) + 3 Trp-tRNA(Trp) + 17 Tyr-tRNA(Tyr) + 16 Val-tRNA(Val) → 1846 H+ + 1846 phosphate + 923 ADP + 923 GDP + 28 tRNA(Ala) + 26 tRNA(Arg) + 17 tRNA(Asn) + 32 tRNA(Asp) + 7 tRNA(Cys) + 12 tRNA(Gln) + 26 tRNA(Glu) + 28 tRNA(Gly) + 13 tRNA(His) + 37 tRNA(Ile) + 48 tRNA(Leu) + 37 tRNA(Lys) + 17 tRNA(Met) + 24 tRNA(Phe) + 15 tRNA(Pro) + 35 tRNA(Ser) + 23 tRNA(Thr) + 3 tRNA(Trp) + 17 tRNA(Tyr) + 16 tRNA(Val) + YBL098W_peptide in the cytoplasm. r_YBL098W_peptide_translation, no gene assigned.
- 2186 H2O + 1093 ATP + 1093 GTP + 61 Ala-tRNA(Ala) + 35 Arg-tRNA(Arg) + 18 Asn-tRNA(Asn) + 21 Asp-tRNA(Asp) + Cys-tRNA(Cys) + 26 Gln-tRNA(Gln) + 37 Glu-tRNA(Glu) + 47 Gly-tRNA(Gly) + 6 His-tRNA(His) + 30 Ile-tRNA(Ile) + 65 Leu-tRNA(Leu) + 29 Lys-tRNA(Lys) + 4 Met-tRNA(Met) + 15 Phe-tRNA(Phe) + 21 Pro-tRNA(Pro) + 43 Ser-tRNA(Ser) + 27 Thr-tRNA(Thr) + 2 Trp-tRNA(Trp) + 14 Tyr-tRNA(Tyr) + 44 Val-tRNA(Val) → 2186 H+ + 2186 phosphate + 1093 ADP + 1093 GDP + 61 tRNA(Ala) + 35 tRNA(Arg) + 18 tRNA(Asn) + 21 tRNA(Asp) + tRNA(Cys) + 26 tRNA(Gln) + 37 tRNA(Glu) + 47 tRNA(Gly) + 6 tRNA(His) + 30 tRNA(Ile) + 65 tRNA(Leu) + 29 tRNA(Lys) + 4 tRNA(Met) + 15 tRNA(Phe) + 21 tRNA(Pro) + 43 tRNA(Ser) + 27 tRNA(Thr) + 2 tRNA(Trp) + 14 tRNA(Tyr) + 44 tRNA(Val) + YBL099W_peptide in the cytoplasm. r_YBL099W_peptide_translation, no gene assigned.
- 3126 H2O + 1563 ATP + 1563 GTP + 47 Ala-tRNA(Ala) + 46 Arg-tRNA(Arg) + 42 Asn-tRNA(Asn) + 47 Asp-tRNA(Asp) + 7 Cys-tRNA(Cys) + 21 Gln-tRNA(Gln) + 58 Glu-tRNA(Glu) + 50 Gly-tRNA(Gly) + 18 His-tRNA(His) + 39 Ile-tRNA(Ile) + 74 Leu-tRNA(Leu) + 49 Lys-tRNA(Lys) + 18 Met-tRNA(Met) + 34 Phe-tRNA(Phe) + 39 Pro-tRNA(Pro) + 51 Ser-tRNA(Ser) + 43 Thr-tRNA(Thr) + 12 Trp-tRNA(Trp) + 48 Tyr-tRNA(Tyr) + 38 Val-tRNA(Val) → 3126 H+ + 3126 phosphate + 1563 ADP + 1563 GDP + 47 tRNA(Ala) + 46 tRNA(Arg) + 42 tRNA(Asn) + 47 tRNA(Asp) + 7 tRNA(Cys) + 21 tRNA(Gln) + 58 tRNA(Glu) + 50 tRNA(Gly) + 18 tRNA(His) + 39 tRNA(Ile) + 74 tRNA(Leu) + 49 tRNA(Lys) + 18 tRNA(Met) + 34 tRNA(Phe) + 39 tRNA(Pro) + 51 tRNA(Ser) + 43 tRNA(Thr) + 12 tRNA(Trp) + 48 tRNA(Tyr) + 38 tRNA(Val) + YBR001C_peptide in the cytoplasm. r_YBR001C_peptide_translation, no gene assigned.
- YBR001C_peptide → YBR001C_folding in the cytoplasm. YBR001C folding into c, no gene assigned.
- YBR001C_folding → r_0193_2_complex in the cytoplasm. r_0193_2_complex_formation, no gene assigned.
- YBR001C_folding → YBR001C_misfolding in the cytoplasm. YBR001C Misfolding, no gene assigned.
- YBR001C_misfolding → YBR001C_subunit in the cytoplasm. YBR001C Misfolding, no gene assigned.
- 1014 H2O + 1014 ATP + YBR001C_subunit → 1014 H+ + 1014 phosphate + 58 L-glutamate + 18 L-methionine + 47 L-alanine + 21 L-glutamine + 1014 ADP + 47 L-aspartate + 50 L-glycine + 46 L-arginine + 42 L-asparagine + 51 L-serine + 7 L-cysteine + 18 L-histidine + 39 L-isoleucine + 39 L-proline + 43 L-threonine + 12 L-tryptophan + 48 L-tyrosine + 74 L-leucine + 49 L-lysine + 34 L-phenylalanine + 38 L-valine in the cytoplasm. r_YBR001C_subunit_degradation, no gene assigned.
- 1150 H2O + 575 ATP + 575 GTP + 16 Ala-tRNA(Ala) + 22 Arg-tRNA(Arg) + 10 Asn-tRNA(Asn) + 15 Asp-tRNA(Asp) + 5 Cys-tRNA(Cys) + 3 Gln-tRNA(Gln) + 27 Glu-tRNA(Glu) + 18 Gly-tRNA(Gly) + 7 His-tRNA(His) + 20 Ile-tRNA(Ile) + 30 Leu-tRNA(Leu) + 21 Lys-tRNA(Lys) + 8 Met-tRNA(Met) + 14 Phe-tRNA(Phe) + 8 Pro-tRNA(Pro) + 21 Ser-tRNA(Ser) + 16 Thr-tRNA(Thr) + 4 Trp-tRNA(Trp) + 6 Tyr-tRNA(Tyr) + 16 Val-tRNA(Val) → 1150 H+ + 1150 phosphate + 575 ADP + 575 GDP + 16 tRNA(Ala) + 22 tRNA(Arg) + 10 tRNA(Asn) + 15 tRNA(Asp) + 5 tRNA(Cys) + 3 tRNA(Gln) + 27 tRNA(Glu) + 18 tRNA(Gly) + 7 tRNA(His) + 20 tRNA(Ile) + 30 tRNA(Leu) + 21 tRNA(Lys) + 8 tRNA(Met) + 14 tRNA(Phe) + 8 tRNA(Pro) + 21 tRNA(Ser) + 16 tRNA(Thr) + 4 tRNA(Trp) + 6 tRNA(Tyr) + 16 tRNA(Val) + YBR002C_peptide in the cytoplasm. r_YBR002C_peptide_translation, no gene assigned.
- YBR002C_peptide → YBR002C_translocate_1 in the cytoplasm. YBR002C_Post_translation_PSTA_sec_RAC_complex, no gene assigned.
- H2O + ATP + YBR002C_translocate_1 → H+ + phosphate + ADP + YBR002C_translocate_2 in the cytoplasm. YBR002C_Post_translation_PSTA_sec_Ssa1_Ydj1_Snl1_complex, no gene assigned.
- YBR002C_translocate_2 → YBR002C_translocate_3 in the cytoplasm. YBR002C_Post_translation_PSTA_sec_SEC61SEC63C_complex, no gene assigned.
- 1898 H2O + 949 ATP + 949 GTP + 35 Ala-tRNA(Ala) + 28 Arg-tRNA(Arg) + 21 Asn-tRNA(Asn) + 27 Asp-tRNA(Asp) + 5 Cys-tRNA(Cys) + 13 Gln-tRNA(Gln) + 28 Glu-tRNA(Glu) + 24 Gly-tRNA(Gly) + 15 His-tRNA(His) + 34 Ile-tRNA(Ile) + 57 Leu-tRNA(Leu) + 34 Lys-tRNA(Lys) + 9 Met-tRNA(Met) + 17 Phe-tRNA(Phe) + 27 Pro-tRNA(Pro) + 43 Ser-tRNA(Ser) + 22 Thr-tRNA(Thr) + 2 Trp-tRNA(Trp) + 8 Tyr-tRNA(Tyr) + 25 Val-tRNA(Val) → 1898 H+ + 1898 phosphate + 949 ADP + 949 GDP + 35 tRNA(Ala) + 28 tRNA(Arg) + 21 tRNA(Asn) + 27 tRNA(Asp) + 5 tRNA(Cys) + 13 tRNA(Gln) + 28 tRNA(Glu) + 24 tRNA(Gly) + 15 tRNA(His) + 34 tRNA(Ile) + 57 tRNA(Leu) + 34 tRNA(Lys) + 9 tRNA(Met) + 17 tRNA(Phe) + 27 tRNA(Pro) + 43 tRNA(Ser) + 22 tRNA(Thr) + 2 tRNA(Trp) + 8 tRNA(Tyr) + 25 tRNA(Val) + YBR003W_peptide in the cytoplasm. r_YBR003W_peptide_translation, no gene assigned.
- 1738 H2O + 869 ATP + 869 GTP + 22 Ala-tRNA(Ala) + 14 Arg-tRNA(Arg) + 20 Asn-tRNA(Asn) + 9 Asp-tRNA(Asp) + 8 Cys-tRNA(Cys) + 15 Gln-tRNA(Gln) + 10 Glu-tRNA(Glu) + 13 Gly-tRNA(Gly) + 5 His-tRNA(His) + 40 Ile-tRNA(Ile) + 56 Leu-tRNA(Leu) + 25 Lys-tRNA(Lys) + 5 Met-tRNA(Met) + 45 Phe-tRNA(Phe) + 19 Pro-tRNA(Pro) + 44 Ser-tRNA(Ser) + 20 Thr-tRNA(Thr) + 14 Trp-tRNA(Trp) + 27 Tyr-tRNA(Tyr) + 23 Val-tRNA(Val) → 1738 H+ + 1738 phosphate + 869 ADP + 869 GDP + 22 tRNA(Ala) + 14 tRNA(Arg) + 20 tRNA(Asn) + 9 tRNA(Asp) + 8 tRNA(Cys) + 15 tRNA(Gln) + 10 tRNA(Glu) + 13 tRNA(Gly) + 5 tRNA(His) + 40 tRNA(Ile) + 56 tRNA(Leu) + 25 tRNA(Lys) + 5 tRNA(Met) + 45 tRNA(Phe) + 19 tRNA(Pro) + 44 tRNA(Ser) + 20 tRNA(Thr) + 14 tRNA(Trp) + 27 tRNA(Tyr) + 23 tRNA(Val) + YBR004C_peptide in the cytoplasm. r_YBR004C_peptide_translation, no gene assigned.
- YBR004C_peptide → YBR004C_translocate_1 in the cytoplasm. YBR004C signal peptide recognition, no gene assigned.
- YBR004C_translocate_1 → YBR004C_translocate_2 in the cytoplasm. YBR004C signal peptide recognition, no gene assigned.
- 2 H2O + 2 GTP + YBR004C_translocate_2 → H+ + 2 phosphate + 2 GDP + YBR004C_translocate_3 in the cytoplasm. Biding of YBR004C-SRPC-SRC to the translocator SEC61C SRCPC and SRC dissociation, no gene assigned.
- 2 H2O + 2 GTP + YBR004C_translocate_2 → H+ + 2 phosphate + 2 GDP + YBR004C_translocate_3 in the cytoplasm. Biding of YBR004C-SRPC-SRC to the translocator SEC61C alternative SRCPC and SRC dissociation, no gene assigned.
- 1994 H2O + 997 ATP + 997 GTP + 42 Ala-tRNA(Ala) + 15 Arg-tRNA(Arg) + 23 Asn-tRNA(Asn) + 19 Asp-tRNA(Asp) + 11 Cys-tRNA(Cys) + 9 Gln-tRNA(Gln) + 36 Glu-tRNA(Glu) + 39 Gly-tRNA(Gly) + 7 His-tRNA(His) + 30 Ile-tRNA(Ile) + 41 Leu-tRNA(Leu) + 37 Lys-tRNA(Lys) + 10 Met-tRNA(Met) + 24 Phe-tRNA(Phe) + 26 Pro-tRNA(Pro) + 33 Ser-tRNA(Ser) + 35 Thr-tRNA(Thr) + 4 Trp-tRNA(Trp) + 17 Tyr-tRNA(Tyr) + 40 Val-tRNA(Val) → 1994 H+ + 1994 phosphate + 997 ADP + 997 GDP + 42 tRNA(Ala) + 15 tRNA(Arg) + 23 tRNA(Asn) + 19 tRNA(Asp) + 11 tRNA(Cys) + 9 tRNA(Gln) + 36 tRNA(Glu) + 39 tRNA(Gly) + 7 tRNA(His) + 30 tRNA(Ile) + 41 tRNA(Leu) + 37 tRNA(Lys) + 10 tRNA(Met) + 24 tRNA(Phe) + 26 tRNA(Pro) + 33 tRNA(Ser) + 35 tRNA(Thr) + 4 tRNA(Trp) + 17 tRNA(Tyr) + 40 tRNA(Val) + YBR006W_peptide in the cytoplasm. r_YBR006W_peptide_translation, no gene assigned.
- YBR006W_peptide → YBR006W_folding in the cytoplasm. YBR006W folding into c, no gene assigned.
- YBR006W_folding → r_1023_complex in the cytoplasm. r_1023_complex_formation, no gene assigned.
- YBR006W_folding → YBR006W_misfolding in the cytoplasm. YBR006W Misfolding, no gene assigned.
- YBR006W_misfolding → YBR006W_subunit in the cytoplasm. YBR006W Misfolding, no gene assigned.
- 646 H2O + 646 ATP + YBR006W_subunit → 646 H+ + 646 phosphate + 36 L-glutamate + 10 L-methionine + 42 L-alanine + 9 L-glutamine + 646 ADP + 19 L-aspartate + 39 L-glycine + 15 L-arginine + 23 L-asparagine + 33 L-serine + 11 L-cysteine + 7 L-histidine + 30 L-isoleucine + 26 L-proline + 35 L-threonine + 4 L-tryptophan + 17 L-tyrosine + 41 L-leucine + 37 L-lysine + 24 L-phenylalanine + 40 L-valine in the cytoplasm. r_YBR006W_subunit_degradation, no gene assigned.
- 1154 H2O + 577 ATP + 577 GTP + 22 Ala-tRNA(Ala) + 6 Arg-tRNA(Arg) + 16 Asn-tRNA(Asn) + 24 Asp-tRNA(Asp) + Cys-tRNA(Cys) + 7 Gln-tRNA(Gln) + 19 Glu-tRNA(Glu) + 16 Gly-tRNA(Gly) + 6 His-tRNA(His) + 27 Ile-tRNA(Ile) + 17 Leu-tRNA(Leu) + 29 Lys-tRNA(Lys) + 4 Met-tRNA(Met) + 11 Phe-tRNA(Phe) + 20 Pro-tRNA(Pro) + 13 Ser-tRNA(Ser) + 19 Thr-tRNA(Thr) + 6 Trp-tRNA(Trp) + 11 Tyr-tRNA(Tyr) + 14 Val-tRNA(Val) → 1154 H+ + 1154 phosphate + 577 ADP + 577 GDP + 22 tRNA(Ala) + 6 tRNA(Arg) + 16 tRNA(Asn) + 24 tRNA(Asp) + tRNA(Cys) + 7 tRNA(Gln) + 19 tRNA(Glu) + 16 tRNA(Gly) + 6 tRNA(His) + 27 tRNA(Ile) + 17 tRNA(Leu) + 29 tRNA(Lys) + 4 tRNA(Met) + 11 tRNA(Phe) + 20 tRNA(Pro) + 13 tRNA(Ser) + 19 tRNA(Thr) + 6 tRNA(Trp) + 11 tRNA(Tyr) + 14 tRNA(Val) + YBR011C_peptide in the cytoplasm. r_YBR011C_peptide_translation, no gene assigned.
- YBR011C_peptide → YBR011C_folding in the cytoplasm. YBR011C folding into c, no gene assigned.
- 2 YBR011C_folding → r_0568_complex in the cytoplasm. r_0568_complex_formation, no gene assigned.
- YBR011C_folding → YBR011C_misfolding in the cytoplasm. YBR011C Misfolding, no gene assigned.
- YBR011C_misfolding → YBR011C_subunit in the cytoplasm. YBR011C Misfolding, no gene assigned.
- 373 H2O + 373 ATP + YBR011C_subunit → 373 H+ + 373 phosphate + 19 L-glutamate + 4 L-methionine + 22 L-alanine + 7 L-glutamine + 373 ADP + 24 L-aspartate + 16 L-glycine + 6 L-arginine + 16 L-asparagine + 13 L-serine + L-cysteine + 6 L-histidine + 27 L-isoleucine + 20 L-proline + 19 L-threonine + 6 L-tryptophan + 11 L-tyrosine + 17 L-leucine + 29 L-lysine + 11 L-phenylalanine + 14 L-valine in the cytoplasm. r_YBR011C_subunit_degradation, no gene assigned.
- 1470 H2O + 735 ATP + 735 GTP + 21 Ala-tRNA(Ala) + 19 Arg-tRNA(Arg) + 23 Asn-tRNA(Asn) + 18 Asp-tRNA(Asp) + 6 Cys-tRNA(Cys) + 19 Gln-tRNA(Gln) + 24 Glu-tRNA(Glu) + 12 Gly-tRNA(Gly) + 13 His-tRNA(His) + 16 Ile-tRNA(Ile) + 38 Leu-tRNA(Leu) + 23 Lys-tRNA(Lys) + 7 Met-tRNA(Met) + 18 Phe-tRNA(Phe) + 23 Pro-tRNA(Pro) + 30 Ser-tRNA(Ser) + 15 Thr-tRNA(Thr) + 7 Trp-tRNA(Trp) + 15 Tyr-tRNA(Tyr) + 20 Val-tRNA(Val) → 1470 H+ + 1470 phosphate + 735 ADP + 735 GDP + 21 tRNA(Ala) + 19 tRNA(Arg) + 23 tRNA(Asn) + 18 tRNA(Asp) + 6 tRNA(Cys) + 19 tRNA(Gln) + 24 tRNA(Glu) + 12 tRNA(Gly) + 13 tRNA(His) + 16 tRNA(Ile) + 38 tRNA(Leu) + 23 tRNA(Lys) + 7 tRNA(Met) + 18 tRNA(Phe) + 23 tRNA(Pro) + 30 tRNA(Ser) + 15 tRNA(Thr) + 7 tRNA(Trp) + 15 tRNA(Tyr) + 20 tRNA(Val) + YBR018C_peptide in the cytoplasm. r_YBR018C_peptide_translation, no gene assigned.
- YBR018C_peptide → YBR018C_folding in the cytoplasm. YBR018C folding into c, no gene assigned.
- YBR018C_folding → r_0459_complex in the cytoplasm. r_0459_complex_formation, no gene assigned.
- YBR018C_folding → r_1071_fwd_complex in the cytoplasm. r_1071_fwd_complex_formation, no gene assigned.
- YBR018C_folding → r_1071_rvs_complex in the cytoplasm. r_1071_rvs_complex_formation, no gene assigned.
- YBR018C_folding → YBR018C_misfolding in the cytoplasm. YBR018C Misfolding, no gene assigned.
- YBR018C_misfolding → YBR018C_subunit in the cytoplasm. YBR018C Misfolding, no gene assigned.
- 475 H2O + 475 ATP + YBR018C_subunit → 475 H+ + 475 phosphate + 24 L-glutamate + 7 L-methionine + 21 L-alanine + 19 L-glutamine + 475 ADP + 18 L-aspartate + 12 L-glycine + 19 L-arginine + 23 L-asparagine + 30 L-serine + 6 L-cysteine + 13 L-histidine + 16 L-isoleucine + 23 L-proline + 15 L-threonine + 7 L-tryptophan + 15 L-tyrosine + 38 L-leucine + 23 L-lysine + 18 L-phenylalanine + 20 L-valine in the cytoplasm. r_YBR018C_subunit_degradation, no gene assigned.
- 2802 H2O + 1401 ATP + 1401 GTP + 44 Ala-tRNA(Ala) + 28 Arg-tRNA(Arg) + 48 Asn-tRNA(Asn) + 40 Asp-tRNA(Asp) + 10 Cys-tRNA(Cys) + 21 Gln-tRNA(Gln) + 44 Glu-tRNA(Glu) + 54 Gly-tRNA(Gly) + 14 His-tRNA(His) + 44 Ile-tRNA(Ile) + 57 Leu-tRNA(Leu) + 43 Lys-tRNA(Lys) + 10 Met-tRNA(Met) + 30 Phe-tRNA(Phe) + 31 Pro-tRNA(Pro) + 42 Ser-tRNA(Ser) + 45 Thr-tRNA(Thr) + 6 Trp-tRNA(Trp) + 39 Tyr-tRNA(Tyr) + 50 Val-tRNA(Val) → 2802 H+ + 2802 phosphate + 1401 ADP + 1401 GDP + 44 tRNA(Ala) + 28 tRNA(Arg) + 48 tRNA(Asn) + 40 tRNA(Asp) + 10 tRNA(Cys) + 21 tRNA(Gln) + 44 tRNA(Glu) + 54 tRNA(Gly) + 14 tRNA(His) + 44 tRNA(Ile) + 57 tRNA(Leu) + 43 tRNA(Lys) + 10 tRNA(Met) + 30 tRNA(Phe) + 31 tRNA(Pro) + 42 tRNA(Ser) + 45 tRNA(Thr) + 6 tRNA(Trp) + 39 tRNA(Tyr) + 50 tRNA(Val) + YBR019C_peptide in the cytoplasm. r_YBR019C_peptide_translation, no gene assigned.
- YBR019C_peptide → YBR019C_folding in the cytoplasm. YBR019C folding into c, no gene assigned.
- 2 YBR019C_folding → r_1070_fwd_complex in the cytoplasm. r_1070_fwd_complex_formation, no gene assigned.
- 2 YBR019C_folding → r_1070_rvs_complex in the cytoplasm. r_1070_rvs_complex_formation, no gene assigned.
- YBR019C_folding → YBR019C_misfolding in the cytoplasm. YBR019C Misfolding, no gene assigned.
- YBR019C_misfolding → YBR019C_subunit in the cytoplasm. YBR019C Misfolding, no gene assigned.
- 908 H2O + 908 ATP + YBR019C_subunit → 908 H+ + 908 phosphate + 44 L-glutamate + 10 L-methionine + 44 L-alanine + 21 L-glutamine + 908 ADP + 40 L-aspartate + 54 L-glycine + 28 L-arginine + 48 L-asparagine + 42 L-serine + 10 L-cysteine + 14 L-histidine + 44 L-isoleucine + 31 L-proline + 45 L-threonine + 6 L-tryptophan + 39 L-tyrosine + 57 L-leucine + 43 L-lysine + 30 L-phenylalanine + 50 L-valine in the cytoplasm. r_YBR019C_subunit_degradation, no gene assigned.
- 2118 H2O + 1059 ATP + 1059 GTP + 47 Ala-tRNA(Ala) + 16 Arg-tRNA(Arg) + 29 Asn-tRNA(Asn) + 24 Asp-tRNA(Asp) + 14 Cys-tRNA(Cys) + 12 Gln-tRNA(Gln) + 34 Glu-tRNA(Glu) + 32 Gly-tRNA(Gly) + 11 His-tRNA(His) + 24 Ile-tRNA(Ile) + 48 Leu-tRNA(Leu) + 38 Lys-tRNA(Lys) + 11 Met-tRNA(Met) + 26 Phe-tRNA(Phe) + 26 Pro-tRNA(Pro) + 45 Ser-tRNA(Ser) + 24 Thr-tRNA(Thr) + 3 Trp-tRNA(Trp) + 20 Tyr-tRNA(Tyr) + 45 Val-tRNA(Val) → 2118 H+ + 2118 phosphate + 1059 ADP + 1059 GDP + 47 tRNA(Ala) + 16 tRNA(Arg) + 29 tRNA(Asn) + 24 tRNA(Asp) + 14 tRNA(Cys) + 12 tRNA(Gln) + 34 tRNA(Glu) + 32 tRNA(Gly) + 11 tRNA(His) + 24 tRNA(Ile) + 48 tRNA(Leu) + 38 tRNA(Lys) + 11 tRNA(Met) + 26 tRNA(Phe) + 26 tRNA(Pro) + 45 tRNA(Ser) + 24 tRNA(Thr) + 3 tRNA(Trp) + 20 tRNA(Tyr) + 45 tRNA(Val) + YBR020W_peptide in the cytoplasm. r_YBR020W_peptide_translation, no gene assigned.
- YBR020W_peptide → YBR020W_folding in the cytoplasm. YBR020W folding into c, no gene assigned.
- YBR020W_folding → r_0458_complex in the cytoplasm. r_0458_complex_formation, no gene assigned.
- YBR020W_folding → YBR020W_misfolding in the cytoplasm. YBR020W Misfolding, no gene assigned.
- YBR020W_misfolding → YBR020W_subunit in the cytoplasm. YBR020W Misfolding, no gene assigned.
- 686 H2O + 686 ATP + YBR020W_subunit → 686 H+ + 686 phosphate + 34 L-glutamate + 11 L-methionine + 47 L-alanine + 12 L-glutamine + 686 ADP + 24 L-aspartate + 32 L-glycine + 16 L-arginine + 29 L-asparagine + 45 L-serine + 14 L-cysteine + 11 L-histidine + 24 L-isoleucine + 26 L-proline + 24 L-threonine + 3 L-tryptophan + 20 L-tyrosine + 48 L-leucine + 38 L-lysine + 26 L-phenylalanine + 45 L-valine in the cytoplasm. r_YBR020W_subunit_degradation, no gene assigned.
- 2538 H2O + 1269 ATP + 1269 GTP + 51 Ala-tRNA(Ala) + 21 Arg-tRNA(Arg) + 29 Asn-tRNA(Asn) + 22 Asp-tRNA(Asp) + 16 Cys-tRNA(Cys) + 15 Gln-tRNA(Gln) + 24 Glu-tRNA(Glu) + 37 Gly-tRNA(Gly) + 11 His-tRNA(His) + 46 Ile-tRNA(Ile) + 54 Leu-tRNA(Leu) + 29 Lys-tRNA(Lys) + 16 Met-tRNA(Met) + 49 Phe-tRNA(Phe) + 26 Pro-tRNA(Pro) + 64 Ser-tRNA(Ser) + 25 Thr-tRNA(Thr) + 22 Trp-tRNA(Trp) + 33 Tyr-tRNA(Tyr) + 44 Val-tRNA(Val) → 2538 H+ + 2538 phosphate + 1269 ADP + 1269 GDP + 51 tRNA(Ala) + 21 tRNA(Arg) + 29 tRNA(Asn) + 22 tRNA(Asp) + 16 tRNA(Cys) + 15 tRNA(Gln) + 24 tRNA(Glu) + 37 tRNA(Gly) + 11 tRNA(His) + 46 tRNA(Ile) + 54 tRNA(Leu) + 29 tRNA(Lys) + 16 tRNA(Met) + 49 tRNA(Phe) + 26 tRNA(Pro) + 64 tRNA(Ser) + 25 tRNA(Thr) + 22 tRNA(Trp) + 33 tRNA(Tyr) + 44 tRNA(Val) + YBR021W_peptide in the cytoplasm. r_YBR021W_peptide_translation, no gene assigned.
- YBR021W_peptide → YBR021W_translocate_1 in the cytoplasm. YBR021W_Post_translation_PSTA_sec_RAC_complex, no gene assigned.
- H2O + ATP + YBR021W_translocate_1 → H+ + phosphate + ADP + YBR021W_translocate_2 in the cytoplasm. YBR021W_Post_translation_PSTA_sec_Ssa1_Ydj1_Snl1_complex, no gene assigned.
- YBR021W_translocate_2 → YBR021W_translocate_3 in the cytoplasm. YBR021W_Post_translation_PSTA_sec_SEC61SEC63C_complex, no gene assigned.
- 714 H2O + 357 ATP + 357 GTP + 6 Ala-tRNA(Ala) + 5 Arg-tRNA(Arg) + 9 Asn-tRNA(Asn) + 7 Asp-tRNA(Asp) + 6 Cys-tRNA(Cys) + 4 Gln-tRNA(Gln) + 13 Glu-tRNA(Glu) + 16 Gly-tRNA(Gly) + 3 His-tRNA(His) + 13 Ile-tRNA(Ile) + 19 Leu-tRNA(Leu) + 16 Lys-tRNA(Lys) + 4 Met-tRNA(Met) + 6 Phe-tRNA(Phe) + 6 Pro-tRNA(Pro) + 17 Ser-tRNA(Ser) + 8 Thr-tRNA(Thr) + 2 Trp-tRNA(Trp) + 12 Tyr-tRNA(Tyr) + 6 Val-tRNA(Val) → 714 H+ + 714 phosphate + 357 ADP + 357 GDP + 6 tRNA(Ala) + 5 tRNA(Arg) + 9 tRNA(Asn) + 7 tRNA(Asp) + 6 tRNA(Cys) + 4 tRNA(Gln) + 13 tRNA(Glu) + 16 tRNA(Gly) + 3 tRNA(His) + 13 tRNA(Ile) + 19 tRNA(Leu) + 16 tRNA(Lys) + 4 tRNA(Met) + 6 tRNA(Phe) + 6 tRNA(Pro) + 17 tRNA(Ser) + 8 tRNA(Thr) + 2 tRNA(Trp) + 12 tRNA(Tyr) + 6 tRNA(Val) + YBR022W_peptide in the cytoplasm. r_YBR022W_peptide_translation, no gene assigned.
- YBR022W_peptide → YBR022W_folding in the cytoplasm. YBR022W folding into c, no gene assigned.
- YBR022W_folding → r_4157_1_fwd_complex in the cytoplasm. r_4157_1_fwd_complex_formation, no gene assigned.
- YBR022W_folding → r_4157_1_rvs_complex in the cytoplasm. r_4157_1_rvs_complex_formation, no gene assigned.
- YBR022W_folding → YBR022W_misfolding in the cytoplasm. YBR022W Misfolding, no gene assigned.
- YBR022W_misfolding → YBR022W_subunit in the cytoplasm. YBR022W Misfolding, no gene assigned.
- 230 H2O + 230 ATP + YBR022W_subunit → 230 H+ + 230 phosphate + 13 L-glutamate + 4 L-methionine + 6 L-alanine + 4 L-glutamine + 230 ADP + 7 L-aspartate + 16 L-glycine + 5 L-arginine + 9 L-asparagine + 17 L-serine + 6 L-cysteine + 3 L-histidine + 13 L-isoleucine + 6 L-proline + 8 L-threonine + 2 L-tryptophan + 12 L-tyrosine + 19 L-leucine + 16 L-lysine + 6 L-phenylalanine + 6 L-valine in the cytoplasm. r_YBR022W_subunit_degradation, no gene assigned.
- 4666 H2O + 2333 ATP + 2333 GTP + 59 Ala-tRNA(Ala) + 46 Arg-tRNA(Arg) + 59 Asn-tRNA(Asn) + 84 Asp-tRNA(Asp) + 22 Cys-tRNA(Cys) + 35 Gln-tRNA(Gln) + 54 Glu-tRNA(Glu) + 62 Gly-tRNA(Gly) + 23 His-tRNA(His) + 73 Ile-tRNA(Ile) + 102 Leu-tRNA(Leu) + 83 Lys-tRNA(Lys) + 31 Met-tRNA(Met) + 56 Phe-tRNA(Phe) + 55 Pro-tRNA(Pro) + 105 Ser-tRNA(Ser) + 73 Thr-tRNA(Thr) + 23 Trp-tRNA(Trp) + 41 Tyr-tRNA(Tyr) + 80 Val-tRNA(Val) → 4666 H+ + 4666 phosphate + 2333 ADP + 2333 GDP + 59 tRNA(Ala) + 46 tRNA(Arg) + 59 tRNA(Asn) + 84 tRNA(Asp) + 22 tRNA(Cys) + 35 tRNA(Gln) + 54 tRNA(Glu) + 62 tRNA(Gly) + 23 tRNA(His) + 73 tRNA(Ile) + 102 tRNA(Leu) + 83 tRNA(Lys) + 31 tRNA(Met) + 56 tRNA(Phe) + 55 tRNA(Pro) + 105 tRNA(Ser) + 73 tRNA(Thr) + 23 tRNA(Trp) + 41 tRNA(Tyr) + 80 tRNA(Val) + YBR023C_peptide in the cytoplasm. r_YBR023C_peptide_translation, no gene assigned.
- YBR023C_peptide → YBR023C_translocate_1 in the cytoplasm. YBR023C_Post_translation_PSTA_sec_RAC_complex, no gene assigned.
- H2O + ATP + YBR023C_translocate_1 → H+ + phosphate + ADP + YBR023C_translocate_2 in the cytoplasm. YBR023C_Post_translation_PSTA_sec_Ssa1_Ydj1_Snl1_complex, no gene assigned.
- YBR023C_translocate_2 → YBR023C_translocate_3 in the cytoplasm. YBR023C_Post_translation_PSTA_sec_SEC61SEC63C_complex, no gene assigned.
- 1526 H2O + 763 ATP + 763 GTP + 19 Ala-tRNA(Ala) + 10 Arg-tRNA(Arg) + 24 Asn-tRNA(Asn) + 21 Asp-tRNA(Asp) + 2 Cys-tRNA(Cys) + 14 Gln-tRNA(Gln) + 19 Glu-tRNA(Glu) + 24 Gly-tRNA(Gly) + 5 His-tRNA(His) + 25 Ile-tRNA(Ile) + 32 Leu-tRNA(Leu) + 37 Lys-tRNA(Lys) + 7 Met-tRNA(Met) + 11 Phe-tRNA(Phe) + 14 Pro-tRNA(Pro) + 41 Ser-tRNA(Ser) + 28 Thr-tRNA(Thr) + 6 Trp-tRNA(Trp) + 13 Tyr-tRNA(Tyr) + 29 Val-tRNA(Val) → 1526 H+ + 1526 phosphate + 763 ADP + 763 GDP + 19 tRNA(Ala) + 10 tRNA(Arg) + 24 tRNA(Asn) + 21 tRNA(Asp) + 2 tRNA(Cys) + 14 tRNA(Gln) + 19 tRNA(Glu) + 24 tRNA(Gly) + 5 tRNA(His) + 25 tRNA(Ile) + 32 tRNA(Leu) + 37 tRNA(Lys) + 7 tRNA(Met) + 11 tRNA(Phe) + 14 tRNA(Pro) + 41 tRNA(Ser) + 28 tRNA(Thr) + 6 tRNA(Trp) + 13 tRNA(Tyr) + 29 tRNA(Val) + YBR026C_peptide in the cytoplasm. r_YBR026C_peptide_translation, no gene assigned.
- 1834 H2O + 917 ATP + 917 GTP + 24 Ala-tRNA(Ala) + 10 Arg-tRNA(Arg) + 20 Asn-tRNA(Asn) + 15 Asp-tRNA(Asp) + 12 Cys-tRNA(Cys) + 9 Gln-tRNA(Gln) + 19 Glu-tRNA(Glu) + 24 Gly-tRNA(Gly) + 12 His-tRNA(His) + 40 Ile-tRNA(Ile) + 54 Leu-tRNA(Leu) + 33 Lys-tRNA(Lys) + 8 Met-tRNA(Met) + 45 Phe-tRNA(Phe) + 16 Pro-tRNA(Pro) + 30 Ser-tRNA(Ser) + 38 Thr-tRNA(Thr) + 5 Trp-tRNA(Trp) + 15 Tyr-tRNA(Tyr) + 29 Val-tRNA(Val) → 1834 H+ + 1834 phosphate + 917 ADP + 917 GDP + 24 tRNA(Ala) + 10 tRNA(Arg) + 20 tRNA(Asn) + 15 tRNA(Asp) + 12 tRNA(Cys) + 9 tRNA(Gln) + 19 tRNA(Glu) + 24 tRNA(Gly) + 12 tRNA(His) + 40 tRNA(Ile) + 54 tRNA(Leu) + 33 tRNA(Lys) + 8 tRNA(Met) + 45 tRNA(Phe) + 16 tRNA(Pro) + 30 tRNA(Ser) + 38 tRNA(Thr) + 5 tRNA(Trp) + 15 tRNA(Tyr) + 29 tRNA(Val) + YBR029C_peptide in the cytoplasm. r_YBR029C_peptide_translation, no gene assigned.
- YBR029C_peptide → YBR029C_translocate_1 in the cytoplasm. YBR029C_Post_translation_PSTA_sec_RAC_complex, no gene assigned.
- H2O + ATP + YBR029C_translocate_1 → H+ + phosphate + ADP + YBR029C_translocate_2 in the cytoplasm. YBR029C_Post_translation_PSTA_sec_Ssa1_Ydj1_Snl1_complex, no gene assigned.
- YBR029C_translocate_2 → YBR029C_translocate_3 in the cytoplasm. YBR029C_Post_translation_PSTA_sec_SEC61SEC63C_complex, no gene assigned.
- 1398 H2O + 699 ATP + 699 GTP + 14 Ala-tRNA(Ala) + 10 Arg-tRNA(Arg) + 18 Asn-tRNA(Asn) + 29 Asp-tRNA(Asp) + 3 Cys-tRNA(Cys) + 7 Gln-tRNA(Gln) + 24 Glu-tRNA(Glu) + 21 Gly-tRNA(Gly) + 12 His-tRNA(His) + 25 Ile-tRNA(Ile) + 30 Leu-tRNA(Leu) + 28 Lys-tRNA(Lys) + 11 Met-tRNA(Met) + 18 Phe-tRNA(Phe) + 13 Pro-tRNA(Pro) + 25 Ser-tRNA(Ser) + 19 Thr-tRNA(Thr) + 4 Trp-tRNA(Trp) + 16 Tyr-tRNA(Tyr) + 22 Val-tRNA(Val) → 1398 H+ + 1398 phosphate + 699 ADP + 699 GDP + 14 tRNA(Ala) + 10 tRNA(Arg) + 18 tRNA(Asn) + 29 tRNA(Asp) + 3 tRNA(Cys) + 7 tRNA(Gln) + 24 tRNA(Glu) + 21 tRNA(Gly) + 12 tRNA(His) + 25 tRNA(Ile) + 30 tRNA(Leu) + 28 tRNA(Lys) + 11 tRNA(Met) + 18 tRNA(Phe) + 13 tRNA(Pro) + 25 tRNA(Ser) + 19 tRNA(Thr) + 4 tRNA(Trp) + 16 tRNA(Tyr) + 22 tRNA(Val) + YBR034C_peptide in the cytoplasm. r_YBR034C_peptide_translation, no gene assigned.